Pathway: Biotin metabolism - Bifidobacterium animalis subsp. lactis Bi-07
KEGG pathway bls00780
Organism: Bifidobacterium animalis subsp. lactis Bi-07 (Prokaryotes > Bacteria > Actinomycetota > Bifidobacterium)
The steps and any description are KEGG's general ones. This genome's genes are matched to them by orthology.
Class: Metabolism > Metabolism of cofactors and vitamins

## Reactions
* Biotin => Biotinyl-5'-AMP. ATP + Biotin <=> Diphosphate + Biotinyl-5'-AMP (R01074, EC 6.3.4.15). Catalysed by BirA family transcriptional regulator, biotin operon repressor / biotin---[acetyl-CoA-carboxylase] ligase: W91_0323.
* Biotinyl-5'-AMP => Holo-[carboxylase]. Biotinyl-5'-AMP + Apo-[carboxylase] <=> AMP + Holo-[carboxylase] (R05145, EC 6.3.4.15). Catalysed by BirA family transcriptional regulator, biotin operon repressor / biotin---[acetyl-CoA-carboxylase] ligase: W91_0323.
